Escherichia coli SE11 (cgj-tang/MAMBO_MCMC_run): COA SYNTHESIS
Organism: Escherichia coli SE11
3 reactions and 4 genes.
The model file names no subsystems; reactions are grouped by the subsystem or pathway that their identifiers have in BiGG, VMH, KEGG or MetaCyc, so a group may be only a fragment of its pathway.

1. 2 dehydropantoate 2 reductase, EC 1.1.1.169
   2-Dehydropantoate + H+ + NADPH ⇌ NADP+ + (R)-Pantoate  (cytosol)
   Genes: 6666666.59080.peg.582 [g376] or 6666666.59080.peg.4284 [g1]

2. Phosphopantetheine adenylyltransferase (EC 2.7.7.3)
   ATP + H+ + Pantetheine 4'-phosphate → Dephospho-CoA + Diphosphate  (cytosol)
   Genes: 6666666.59080.peg.4142 [g911]

3. (R)-4-Phosphopantothenate:L-cysteine ligase EC:6.3.2.5
   D-4'-Phosphopantothenate + CTP + L-cysteine → N-((R)-4-Phosphopantothenoyl)-L-cysteine + CMP + H+ + Diphosphate  (cytosol)
   Genes: 6666666.59080.peg.4147 [g885]

Genes: 6666666.59080.peg.582, 6666666.59080.peg.4284, 6666666.59080.peg.4142, 6666666.59080.peg.4147